Pentose phosphate pathway in Pseudomonas putida S16
Subsystem of AGORA2 Pseudomonas putida S16, a genome-scale metabolic model of Pseudomonas putida S16, version 2.01. It holds 21 reactions and 24 genes.
Reactions are grouped by the subsystem they have in other AGORA2 strains.

1. Deoxyribokinase, EC 2.7.1.15
   ATP + 2-deoxy-D-ribose → 2-deoxy-D-ribose 5-phosphate(2-) + ADP + proton  (cytoplasm)
   Genes: PPS_RS10495

2. Sedoheptulose 1,7-bisphosphate D-glyceraldehyde-3-phosphate-lyase, EC 4.1.2.13
   Sedoheptulose 1,7-bisphosphate ⇌ Dihydroxyacetone phosphate + D-Erythrose 4-phosphate  (cytoplasm)
   Genes: PPS_RS24810

3. Transaldolase, EC 2.2.1.2
   Glyceraldehyde 3-phosphate + Sedoheptulose 7-phosphate ⇌ D-Erythrose 4-phosphate + D-Fructose 6-phosphate  (cytoplasm)
   Genes: 1042876.5.1763_41.peg

4. Transketolase, EC 2.2.1.1
   D-Erythrose 4-phosphate + D-xylulose 5-phosphate(2-) ⇌ D-Fructose 6-phosphate + Glyceraldehyde 3-phosphate  (cytoplasm)
   Genes: 1042876.5.2281_43.peg or 1042876.5.2282_44.peg or 1042876.5.3560_44.peg or 1042876.5.3561_43.peg or 1042876.5.4890_42.peg

5. Transketolase, EC 2.2.1.1
   alpha-D-Ribose 5-phosphate + D-xylulose 5-phosphate(2-) ⇌ Glyceraldehyde 3-phosphate + Sedoheptulose 7-phosphate  (cytoplasm)
   Genes: 1042876.5.2281_43.peg or 1042876.5.2282_44.peg or 1042876.5.3560_44.peg or 1042876.5.3561_43.peg or 1042876.5.4890_42.peg

6. beta-D-Glucose-6-phosphateNADP+ 1-oxoreductase, EC 1.1.1.49
   beta-D-glucose 6-phosphate + Nicotinamide adenine dinucleotide phosphate ⇌ 6-phospho-D-glucono-1,5-lactone + proton + Nicotinamide adenine dinucleotide phosphate - reduced  (cytoplasm)
   Genes: 1042876.5.1058_46.peg or 1042876.5.3526_46.peg or 1042876.5.5291_46.peg

7. Glucose 6-Phosphate Dehydrogenase, EC 1.1.1.363, 1.1.1.49
   D-Glucose 6-phosphate + Nicotinamide adenine dinucleotide phosphate ⇌ 6-phospho-D-glucono-1,5-lactone + proton + Nicotinamide adenine dinucleotide phosphate - reduced  (cytoplasm)
   Genes: 1042876.5.1058_46.peg or 1042876.5.3526_46.peg or 1042876.5.5291_46.peg

8. 6-Phosphogluconolactonase, EC 3.1.1.31
   6-phospho-D-glucono-1,5-lactone + Water → 6-Phospho-D-gluconate + proton  (cytoplasm)
   Genes: 1042876.5.1059_31.peg or 1042876.5.1628_32.peg

9. 6-phosphogluconate dehydratase, EC 4.2.1.12
   6-Phospho-D-gluconate → 2-Dehydro-3-deoxy-D-gluconate 6-phosphate + Water  (cytoplasm)
   Genes: 1042876.5.1046_2.peg

10. 2-dehydro-3-deoxy-phosphogluconate aldolase, EC 4.1.2.14
   2-Dehydro-3-deoxy-D-gluconate 6-phosphate → Glyceraldehyde 3-phosphate + Pyruvate  (cytoplasm)

11. Phosphogluconate Dehydrogenase, EC 1.1.1.351, 1.1.1.44
   6-Phospho-D-gluconate + Nicotinamide adenine dinucleotide phosphate → Carbon dioxide + Nicotinamide adenine dinucleotide phosphate - reduced + D-ribulose 5-phosphate(2-)  (cytoplasm)
   Genes: 1042876.5.3527_18.peg

12. Ribulose 5-Phosphate 3-Epimerase, EC 5.1.3.1
   D-ribulose 5-phosphate(2-) ⇌ D-xylulose 5-phosphate(2-)  (cytoplasm)
   Genes: PPS_RS02090

13. Ribose-5-Phosphate Isomerase, EC 5.3.1.6
   alpha-D-Ribose 5-phosphate ⇌ D-ribulose 5-phosphate(2-)  (cytoplasm)
   Genes: 1042876.5.5084_39.peg

14. Glucose dehydrogenase (ubiquinone-8 as acceptor), periplasmatic
   D-glucose [periplasm] + Water [periplasm] + Ubiquinone-8 [cytoplasm] → D-gluconate [periplasm] + proton [periplasm] + Ubiquinol-8 [cytoplasm]

15. beta-D-Glucose:quinone 1-oxoreductase (menaquinone)
   beta D-glucose + Menaquinone 8 ⇌ Gluconolactone + Menaquinol 8  (cytoplasm)
   Genes: 1042876.5.4278_17.peg or 1042876.5.4392_17.peg

16. D-Glucono-1,5-lactone lactonohydrolase, EC 3.1.1.17
   Gluconolactone + Water ⇌ D-gluconate + proton  (cytoplasm)
   Genes: PPS_RS09300

17. gluconate 2-dehydrogenase (acceptor), EC 1.1.99.3
   Flavin adenine dinucleotide oxidized + D-gluconate → 2-Dehydro-D-gluconate + Flavin adenine dinucleotide reduced  (cytoplasm)
   Genes: PPS_RS14740 or PPS_RS14745

18. gluconokinase, EC 2.7.1.12
   ATP + D-gluconate → 6-Phospho-D-gluconate + ADP + proton  (cytoplasm)
   Genes: PPS_RS14950

19. beta-D-Glucose:quinone 1-oxoreductase (ubiquinone), irreversible
   beta D-glucose + Ubiquinone-8 → Gluconolactone + Ubiquinol-8  (cytoplasm)
   Genes: 1042876.5.4278_17.peg or 1042876.5.4392_17.peg

20. Ribokinase, EC 2.7.1.15
   ATP + D-ribose → ADP + proton + alpha-D-Ribose 5-phosphate  (cytoplasm)
   Genes: PPS_RS10495

21. Phosphoribosylpyrophosphate Synthetase, EC 2.7.6.1
   ATP + alpha-D-Ribose 5-phosphate ⇌ AMP + proton + 5-Phospho-alpha-D-ribose 1-diphosphate  (cytoplasm)
   Genes: PPS_RS03975

Genes: PPS_RS14740, PPS_RS14745, PPS_RS10495, 1042876.5.1046_2.peg, PPS_RS24810, PPS_RS09300, 1042876.5.1058_46.peg, 1042876.5.3526_46.peg, 1042876.5.5291_46.peg, 1042876.5.3527_18.peg, PPS_RS14950, 1042876.5.4278_17.peg, 1042876.5.4392_17.peg, 1042876.5.1059_31.peg, 1042876.5.1628_32.peg, PPS_RS03975, PPS_RS02090, 1042876.5.5084_39.peg, 1042876.5.1763_41.peg, 1042876.5.2281_43.peg, 1042876.5.2282_44.peg, 1042876.5.3560_44.peg, 1042876.5.3561_43.peg, 1042876.5.4890_42.peg